One subsystem of KBase model GCF_000055945.1, a genome-scale metabolic model of Lawsonia intracellularis PHE/MN1-00: 10 reactions and 9 genes.
The model file names no subsystems; reactions are grouped by the subsystem or pathway that their identifiers have in BiGG, VMH, KEGG or MetaCyc, so a group may be only a fragment of its pathway.

reaction | equation | compartment | EC | gene rule | PMID
ATP:pyruvate 2-O-phosphotransferase | ATP + Pyruvate ⇌ ADP + Phosphoenolpyruvate + H+ | cytosol | 2.7.1.40 | LI_RS05990 | -
2-phospho-D-glycerate hydro-lyase (phosphoenolpyruvate-forming) | 2-Phospho-D-glycerate ⇌ H2O + Phosphoenolpyruvate | cytosol | 4.2.1.11 | LI_RS00505 | -
D-Glyceraldehyde-3-phosphate:NAD+ oxidoreductase(phosphorylating) | NAD + Phosphate + Glyceraldehyde3-phosphate ⇌ NADH + H+ + 1,3-Bisphospho-D-glycerate | cytosol | 1.2.1.12, 1.2.1.59 | LI_RS04170 and LI_RS06115 | -
ATP:3-phospho-D-glycerate 1-phosphotransferase | ATP + 3-Phosphoglycerate ⇌ ADP + 1,3-Bisphospho-D-glycerate | cytosol | 2.7.2.3 | LI_RS02540 | -
D-glyceraldehyde-3-phosphate aldose-ketose-isomerase | Glyceraldehyde3-phosphate ⇌ Glycerone-phosphate | cytosol | 5.3.1.1 | LI_RS06190 | -
ATP:beta-D-glucose 6-phosphotransferase | ATP + beta-D-Glucose ⇌ ADP + H+ + beta-D-Glucose 6-phosphate | cytosol | 2.7.1.1, 2.7.1.2 | LI_RS05895 | -
beta-D-Glucose 6-phosphate ketol-isomerase | beta-D-Glucose 6-phosphate ⇌ D-fructose-6-phosphate | cytosol | 5.3.1.9 | LI_RS04790 | -
alpha-D-Glucose 6-phosphate ketol-isomerase | D-glucose-6-phosphate ⇌ beta-D-Glucose 6-phosphate | cytosol | 5.1.3.15, 5.3.1.9 | LI_RS04790 | -
2-Phospho-D-glycerate 2,3-phosphomutase | 2-Phospho-D-glycerate ⇌ 3-Phosphoglycerate | cytosol | 5.4.2.1, 5.4.2.11, 5.4.2.12 | LI_RS05545 | -
alpha-D-Glucose 1-phosphate 1,6-phosphomutase | D-glucose-6-phosphate → Glucose-1-phosphate | cytosol | 5.4.2.2, 5.4.2.5 | - | -

Subsystem: Glycolysis / Gluconeogenesis